One carbon pool by folate in an organism or community that the file does not name
Subsystem of bin27.mdl (vicru93/Community-scale-metabolic-modelling-in-AD), a genome-scale metabolic model of an organism or community that the file does not name. It holds 12 reactions and 16 genes.
The model file names no subsystems; reactions are grouped by the subsystem or pathway that their identifiers have in BiGG, VMH, KEGG or MetaCyc, so a group may be only a fragment of its pathway.

1. 5-methyltetrahydrofolate:NADP+ oxidoreductase, EC 1.5.1.20
   NADP + 5-Methyltetrahydrofolate ⇌ NADPH + H+ + 5-10-Methylenetetrahydrofolate  (cytosol)
   Genes: bin27_SPAdes_re-assembly_contigs.fa_assembly.RAST.CDS.1647
   Rhea 19820; KEGG R01224; MetaNetX MNXR141868, MNXR101752

2. 5,10-methylenetetrahydrofolate:NADP+ oxidoreductase, EC 1.5.1.5
   NADP + 5-10-Methylenetetrahydrofolate ⇌ NADPH + 5-10-Methenyltetrahydrofolate  (cytosol)
   Genes: bin27_SPAdes_re-assembly_contigs.fa_assembly.RAST.CDS.16
   Rhea 22815; KEGG R01220; MetaNetX MNXR101749, MNXR141865

3. 5,10-Methenyltetrahydrofolate 5-hydrolase(decyclizing), EC 3.5.4.9
   H2O + 5-10-Methenyltetrahydrofolate ⇌ H+ + 10-Formyltetrahydrofolate  (cytosol)
   Genes: bin27_SPAdes_re-assembly_contigs.fa_assembly.RAST.CDS.16
   Rhea 23703; KEGG R01655; MetaNetX MNXR101748

4. 10-formyltetrahydrofolate:NADP+ oxidoreductase, EC 1.5.1.6
   H2O + NADP + 10-Formyltetrahydrofolate → NADPH + CO2 + H+ + Tetrahydrofolate  (cytosol)
   Rhea 10183; KEGG R00941; MetaNetX MNXR139014

5. Formate:tetrahydrofolate ligase (ADP-forming), EC 6.3.4.3
   ATP + Formate + Tetrahydrofolate → ADP + Phosphate + 10-Formyltetrahydrofolate  (cytosol)
   Genes: bin27_SPAdes_re-assembly_contigs.fa_assembly.RAST.CDS.474 and bin27_SPAdes_re-assembly_contigs.fa_assembly.RAST.CDS.474_mRNA
   KEGG R00943; MetaNetX MNXR139016

6. rxn03005, EC 2.1.2.2
   2 H+ + Tetrahydrofolate + N-Formyl-GAR ⇌ H2O + 5-10-Methenyltetrahydrofolate + GAR  (cytosol)
   Genes: bin27_SPAdes_re-assembly_contigs.fa_assembly.RAST.CDS.271 and bin27_SPAdes_re-assembly_contigs.fa_assembly.RAST.CDS.1263_mRNA and bin27_SPAdes_re-assembly_contigs.fa_assembly.RAST.CDS.271_mRNA and bin27_SPAdes_re-assembly_contigs.fa_assembly.RAST.CDS.1263
   Rhea 31134; KEGG R04326; MetaNetX MNXR139269

7. 5-Formiminotetrahydrofolate ammonia-lyase (cyclizing), EC 4.3.1.4
   NH3 + 5-10-Methenyltetrahydrofolate → 2 H+ + 5-Formiminotetrahydrofolate  (cytosol)
   Genes: bin27_SPAdes_re-assembly_contigs.fa_assembly.RAST.CDS.15 and bin27_SPAdes_re-assembly_contigs.fa_assembly.RAST.CDS.15_mRNA
   Rhea 22739; KEGG R02302; MetaNetX MNXR99667

8. S-Aminomethyldihydrolipoylprotein:(6S)-tetrahydrofolate aminomethyltransferase (ammonia-forming), EC 2.1.2.10
   H2O + 5-10-Methenyltetrahydrofolate ⇌ H+ + 5-Formyltetrahydrofolate  (cytosol)
   Genes: bin27_SPAdes_re-assembly_contigs.fa_assembly.RAST.CDS.946_mRNA and bin27_SPAdes_re-assembly_contigs.fa_assembly.RAST.CDS.946
   KEGG R02300; MetaNetX MNXR99614

9. 5-Formyltetrahydrofolate cyclo-ligase (ADP-forming), EC 6.3.3.2
   ATP + 5-Formyltetrahydrofolate → ADP + Phosphate + 5-10-Methenyltetrahydrofolate  (cytosol)
   Genes: bin27_SPAdes_re-assembly_contigs.fa_assembly.RAST.CDS.2165 and bin27_SPAdes_re-assembly_contigs.fa_assembly.RAST.CDS.2165_mRNA
   Rhea 10491; KEGG R02301; MetaNetX MNXR99668

10. 5,6,7,8-Tetrahydrofolate:NADP+ oxidoreductase, EC 1.5.1.3
   NADP + Tetrahydrofolate ⇌ NADPH + H+ + Dihydrofolate  (cytosol)
   Genes: bin27_SPAdes_re-assembly_contigs.fa_assembly.RAST.CDS.1408 and bin27_SPAdes_re-assembly_contigs.fa_assembly.RAST.CDS.1408_mRNA
   Rhea 15012, 15011; KEGG R00939; MetaNetX MNXR139012

11. Dihydrofolate:NADP+ oxidoreductase, EC 1.5.1.3
   NADP + Dihydrofolate ⇌ NADPH + H+ + Folate  (cytosol)
   Genes: bin27_SPAdes_re-assembly_contigs.fa_assembly.RAST.CDS.1408 and bin27_SPAdes_re-assembly_contigs.fa_assembly.RAST.CDS.1408_mRNA
   Rhea 31106; KEGG R02236; MetaNetX MNXR97400

12. 5-methyltetrahydrofolate:NAD+ oxidoreductase, EC 1.5.1.20
   NAD + 5-Methyltetrahydrofolate ⇌ NADH + H+ + 5-10-Methylenetetrahydrofolate  (cytosol)
   Genes: bin27_SPAdes_re-assembly_contigs.fa_assembly.RAST.CDS.1647
   Rhea 19824; KEGG R07168; MetaNetX MNXR101751, MNXR142121